glycolysis III (from glucose) in an organism or community that the file does not name
Subsystem of GCA_900447045.1 (dienerlab/2026_strain_course), a genome-scale metabolic model of an organism or community that the file does not name. It holds 77 reactions and 19 genes.

1. ATP:D-glucose 6-phosphotransferase, EC 2.7.1.1, 2.7.1.2
   D-Glucose + ATP => H+ + ADP + D-glucose-6-phosphate  (cytosol)
   Genes: UAWH01000006_1_11

2. D-glucose-6-phosphate aldose-ketose-isomerase, EC 5.3.1.9
   D-glucose-6-phosphate <=> D-fructose-6-phosphate  (cytosol)
   Genes: UAWH01000014_1_148 or UAWH01000014_1_174

3. ATP:D-fructose-6-phosphate 1-phosphotransferase, EC 2.7.1.11
   ATP + D-fructose-6-phosphate => H+ + ADP + D-fructose-1,6-bisphosphate  (cytosol)
   Genes: UAWH01000005_1_41 or UAWH01000005_1_754

4. D-fructose-1,6-bisphosphate D-glyceraldehyde-3-phosphate-lyase (glycerone-phosphate-forming), EC 4.1.2.13
   D-fructose-1,6-bisphosphate <=> Glycerone-phosphate + Glyceraldehyde3-phosphate  (cytosol)
   Genes: UAWH01000005_1_303 or UAWH01000005_1_617 or UAWH01000014_1_220

5. D-glyceraldehyde-3-phosphate aldose-ketose-isomerase, EC 5.3.1.1
   Glyceraldehyde3-phosphate <=> Glycerone-phosphate  (cytosol)
   Genes: UAWH01000014_1_276

6. Sedoheptulose 1,7-bisphosphate D-glyceraldehyde-3-phosphate-lyase, EC 4.1.2.13
   Sedoheptulose 1,7-bisphosphate <=> Glycerone-phosphate + D-Erythrose4-phosphate  (cytosol)
   Genes: UAWH01000005_1_303 or UAWH01000005_1_617 or UAWH01000014_1_220

7. D-Fructose 1-phosphate D-glyceraldehyde-3-phosphate-lyase, EC 4.1.2.13
   D-fructose-1-phosphate <=> Glycerone-phosphate + D-Glyceraldehyde  (cytosol)
   Genes: UAWH01000005_1_303 or UAWH01000005_1_617 or UAWH01000014_1_220

8. beta-D-fructose-1,6-bisphosphate D-glyceraldehyde-3-phosphate-lyase (glycerone-phosphate-forming), EC 4.1.2.13
   1,6-di-O-phosphonato-beta-D-fructofuranose <=> Glycerone-phosphate + Glyceraldehyde3-phosphate  (cytosol)
   Genes: UAWH01000005_1_303 or UAWH01000005_1_617 or UAWH01000014_1_220

9. D-Glyceraldehyde-3-phosphate:NAD+ oxidoreductase(phosphorylating), EC 1.2.1.12
   Phosphate + NAD + Glyceraldehyde3-phosphate <=> H+ + NADH + 1,3-Bisphospho-D-glycerate  (cytosol)
   Genes: UAWH01000014_1_274

10. ATP:3-phospho-D-glycerate 1-phosphotransferase, EC 2.7.2.3
   ATP + 3-Phosphoglycerate <=> ADP + 1,3-Bisphospho-D-glycerate  (cytosol)
   Genes: UAWH01000014_1_275

11. 3-phospho-D-glycerate 1,2-phosphomutase, EC 5.4.2.11
   H+ + 1,3-Bisphospho-D-glycerate => DPG  (cytosol)
   Genes: UAWH01000005_1_596

12. 2,3-bisphospho-D-glycerate 2-phosphohydrolase, EC 5.4.2.11
   H2O + DPG => Phosphate + 2 H+ + 3-Phosphoglycerate  (cytosol)
   Genes: UAWH01000005_1_596

13. 2-Phospho-D-glycerate 2,3-phosphomutase, EC 5.4.2.12
   2-Phospho-D-glycerate <=> 3-Phosphoglycerate  (cytosol)
   Genes: UAWH01000005_1_596 or UAWH01000014_1_277

14. CTP:D-fructose-6-phosphate 1-phosphotransferase, EC 2.7.1.11
   CTP + D-fructose-6-phosphate => H+ + CDP + D-fructose-1,6-bisphosphate  (cytosol)
   Genes: UAWH01000005_1_41 or UAWH01000005_1_754

15. CTP:pyruvate 2-O-phosphotransferase, EC 2.7.1.40
   H+ + Phosphoenolpyruvate + CDP => Pyruvate + CTP  (cytosol)
   Genes: UAWH01000005_1_385 or UAWH01000005_1_42

16. CTP:Sedoheptulose 7-phosphate 1-phosphotransferase, EC 2.7.1.11
   CTP + Sedoheptulose7-phosphate => H+ + CDP + Sedoheptulose 1,7-bisphosphate  (cytosol)
   Genes: UAWH01000005_1_41 or UAWH01000005_1_754

17. CTP:D-Tagatose 6-phosphate 1-phosphotransferase, EC 2.7.1.11
   CTP + D-Tagatose 6-phosphate => H+ + CDP + D-Tagatose 1,6-biphosphate  (cytosol)
   Genes: UAWH01000005_1_41 or UAWH01000005_1_754

18. CTP:D-fructose-6-phosphate 1-phosphotransferase, EC 2.7.1.11
   CTP + 6-O-phosphonato-beta-D-fructofuranose => H+ + CDP + 1,6-di-O-phosphonato-beta-D-fructofuranose  (cytosol)
   Genes: UAWH01000005_1_41 or UAWH01000005_1_754

19. UTP:D-fructose-6-phosphate 1-phosphotransferase, EC 2.7.1.11
   UTP + D-fructose-6-phosphate => H+ + UDP + D-fructose-1,6-bisphosphate  (cytosol)
   Genes: UAWH01000005_1_41 or UAWH01000005_1_754

20. ITP:D-fructose-6-phosphate 1-phosphotransferase, EC 2.7.1.11
   ITP + D-fructose-6-phosphate => H+ + IDP + D-fructose-1,6-bisphosphate  (cytosol)
   Genes: UAWH01000005_1_41 or UAWH01000005_1_754

21. ITP:pyruvate 2-O-phosphotransferase, EC 2.7.1.40
   H+ + Phosphoenolpyruvate + IDP => Pyruvate + ITP  (cytosol)
   Genes: UAWH01000005_1_385 or UAWH01000005_1_42

22. ITP:D-glucose 6-phosphotransferase, EC 2.7.1.1, 2.7.1.2
   D-Glucose + ITP => H+ + D-glucose-6-phosphate + IDP  (cytosol)
   Genes: UAWH01000006_1_11

23. alpha-D-Glucose 6-phosphate ketol-isomerase, EC 5.3.1.9
   D-glucose-6-phosphate <=> beta-D-Glucose 6-phosphate  (cytosol)
   Genes: UAWH01000014_1_148 or UAWH01000014_1_174

24. beta-D-Glucose 6-phosphate ketol-isomerase, EC 5.3.1.9
   beta-D-Glucose 6-phosphate <=> D-fructose-6-phosphate  (cytosol)
   Genes: UAWH01000014_1_148 or UAWH01000014_1_174

25. ITP:D-fructose 6-phosphotransferase, EC 2.7.1.1, 2.7.1.2
   ITP + D-Fructose => H+ + IDP + D-fructose-6-phosphate  (cytosol)
   Genes: UAWH01000006_1_11

26. ITP:D-mannose 6-phosphotransferase, EC 2.7.1.1, 2.7.1.2
   ITP + D-Mannose => H+ + IDP + D-mannose-6-phosphate  (cytosol)
   Genes: UAWH01000006_1_11

27. ITP:Sedoheptulose 7-phosphate 1-phosphotransferase, EC 2.7.1.11
   ITP + Sedoheptulose7-phosphate => H+ + IDP + Sedoheptulose 1,7-bisphosphate  (cytosol)
   Genes: UAWH01000005_1_41 or UAWH01000005_1_754

28. ITP:D-glucosamine 6-phosphotransferase, EC 2.7.1.1, 2.7.1.2
   ITP + GLUM => H+ + IDP + D-Glucosamine phosphate  (cytosol)
   Genes: UAWH01000006_1_11

29. ITP:D-hexose 6-phosphotransferase, EC 2.7.1.1, 2.7.1.2
   ITP + D-Hexose => IDP + D-Hexose 6-phosphate  (cytosol)
   Genes: UAWH01000006_1_11

30. ITP:D-hexose 6-phosphotransferase, EC 2.7.1.1, 2.7.1.2
   ITP + Sorbitol => H+ + IDP + Sorbitol 6-phosphate  (cytosol)
   Genes: UAWH01000006_1_11

31. ITP:D-Tagatose 6-phosphate 1-phosphotransferase, EC 2.7.1.11
   ITP + D-Tagatose 6-phosphate => H+ + IDP + D-Tagatose 1,6-biphosphate  (cytosol)
   Genes: UAWH01000005_1_41 or UAWH01000005_1_754

32. ITP:D-glucose 6-phosphotransferase, EC 2.7.1.1, 2.7.1.2
   ITP + ALPHA-D-GLUCOSE => H+ + IDP + 6-O-phosphonato-alpha-D-glucopyranose  (cytosol)
   Genes: UAWH01000006_1_11

33. alpha-D-Glucose 6-phosphate ketol-isomerase, EC 5.3.1.9
   6-O-phosphonato-alpha-D-glucopyranose <=> 6-O-phosphonato-beta-D-fructofuranose  (cytosol)
   Genes: UAWH01000014_1_148 or UAWH01000014_1_174

34. UTP:D-fructose-6-phosphate 1-phosphotransferase, EC 2.7.1.11
   UTP + 6-O-phosphonato-beta-D-fructofuranose => H+ + UDP + 1,6-di-O-phosphonato-beta-D-fructofuranose  (cytosol)
   Genes: UAWH01000005_1_41 or UAWH01000005_1_754

35. ITP:D-fructose-6-phosphate 1-phosphotransferase, EC 2.7.1.11
   ITP + 6-O-phosphonato-beta-D-fructofuranose => H+ + IDP + 1,6-di-O-phosphonato-beta-D-fructofuranose  (cytosol)
   Genes: UAWH01000005_1_41 or UAWH01000005_1_754

36. ATP:D-fructose-6-phosphate 1-phosphotransferase, EC 2.7.1.11
   ATP + 6-O-phosphonato-beta-D-fructofuranose => H+ + ADP + 1,6-di-O-phosphonato-beta-D-fructofuranose  (cytosol)
   Genes: UAWH01000005_1_41 or UAWH01000005_1_754

37. ITP:D-glucose 6-phosphotransferase, EC 2.7.1.1, 2.7.1.2
   beta-D-Glucose + ITP => H+ + IDP + beta-D-Glucose 6-phosphate  (cytosol)
   Genes: UAWH01000006_1_11

38. ITP:D-fructose 6-phosphotransferase, EC 2.7.1.1, 2.7.1.2
   ITP + D-Fructose => H+ + IDP + 6-O-phosphonato-beta-D-fructofuranose  (cytosol)
   Genes: UAWH01000006_1_11

39. ITP:D-mannose 6-phosphotransferase, EC 2.7.1.1, 2.7.1.2
   ITP + ALPHA-D-MANNOSE => H+ + IDP + D-mannose-6-phosphate  (cytosol)
   Genes: UAWH01000006_1_11

40. ITP:D-mannose 6-phosphotransferase, EC 2.7.1.1, 2.7.1.2
   ITP + beta-D-Mannose => H+ + IDP + D-mannose-6-phosphate  (cytosol)
   Genes: UAWH01000006_1_11

41. ITP:D-glucosamine 6-phosphotransferase, EC 2.7.1.1, 2.7.1.2
   ITP + beta-D-Glucosamine => H+ + IDP + D-Glucosamine phosphate  (cytosol)
   Genes: UAWH01000006_1_11

42. 2-phospho-D-glycerate hydro-lyase (phosphoenolpyruvate-forming), EC 4.2.1.11
   2-Phospho-D-glycerate <=> H2O + Phosphoenolpyruvate  (cytosol)
   Genes: UAWH01000014_1_284 or UAWH01000018_1_239

43. ATP:pyruvate 2-O-phosphotransferase, EC 2.7.1.40
   H+ + ADP + Phosphoenolpyruvate => Pyruvate + ATP  (cytosol)
   Genes: UAWH01000005_1_385 or UAWH01000005_1_42

44. GTP:pyruvate 2-O-phosphotransferase, EC 2.7.1.40
   H+ + Phosphoenolpyruvate + GDP => Pyruvate + GTP  (cytosol)
   Genes: UAWH01000005_1_385 or UAWH01000005_1_42

45. UTP:pyruvate 2-O-phosphotransferase, EC 2.7.1.40
   H+ + UDP + Phosphoenolpyruvate => Pyruvate + UTP  (cytosol)
   Genes: UAWH01000005_1_385 or UAWH01000005_1_42

46. UTP:Sedoheptulose 7-phosphate 1-phosphotransferase, EC 2.7.1.11
   UTP + Sedoheptulose7-phosphate => H+ + UDP + Sedoheptulose 1,7-bisphosphate  (cytosol)
   Genes: UAWH01000005_1_41 or UAWH01000005_1_754

47. UTP:D-Tagatose 6-phosphate 1-phosphotransferase, EC 2.7.1.11
   UTP + D-Tagatose 6-phosphate => H+ + UDP + D-Tagatose 1,6-biphosphate  (cytosol)
   Genes: UAWH01000005_1_41 or UAWH01000005_1_754

48. dATP:pyruvate 2-O-phosphotransferase, EC 2.7.1.40
   H+ + Phosphoenolpyruvate + dADP => Pyruvate + dATP  (cytosol)
   Genes: UAWH01000005_1_385 or UAWH01000005_1_42

49. dATP:D-glucose 6-phosphotransferase, EC 2.7.1.1, 2.7.1.2
   D-Glucose + dATP => H+ + D-glucose-6-phosphate + dADP  (cytosol)
   Genes: UAWH01000006_1_11

50. dATP:D-fructose 6-phosphotransferase, EC 2.7.1.1, 2.7.1.2
   D-Fructose + dATP => H+ + D-fructose-6-phosphate + dADP  (cytosol)
   Genes: UAWH01000006_1_11

51. dATP:D-mannose 6-phosphotransferase, EC 2.7.1.1, 2.7.1.2
   dATP + D-Mannose => H+ + D-mannose-6-phosphate + dADP  (cytosol)
   Genes: UAWH01000006_1_11

52. dATP:D-glucosamine 6-phosphotransferase, EC 2.7.1.1, 2.7.1.2
   dATP + GLUM => H+ + D-Glucosamine phosphate + dADP  (cytosol)
   Genes: UAWH01000006_1_11

53. dATP:D-hexose 6-phosphotransferase, EC 2.7.1.1, 2.7.1.2
   dATP + D-Hexose => dADP + D-Hexose 6-phosphate  (cytosol)
   Genes: UAWH01000006_1_11

54. dATP:D-hexose 6-phosphotransferase, EC 2.7.1.1, 2.7.1.2
   dATP + Sorbitol => H+ + dADP + Sorbitol 6-phosphate  (cytosol)
   Genes: UAWH01000006_1_11

55. dATP:D-glucose 6-phosphotransferase, EC 2.7.1.1, 2.7.1.2
   dATP + ALPHA-D-GLUCOSE => H+ + dADP + 6-O-phosphonato-alpha-D-glucopyranose  (cytosol)
   Genes: UAWH01000006_1_11

56. dATP:D-glucose 6-phosphotransferase, EC 2.7.1.1, 2.7.1.2
   beta-D-Glucose + dATP => H+ + dADP + beta-D-Glucose 6-phosphate  (cytosol)
   Genes: UAWH01000006_1_11

57. dATP:D-fructose 6-phosphotransferase, EC 2.7.1.1, 2.7.1.2
   D-Fructose + dATP => H+ + dADP + 6-O-phosphonato-beta-D-fructofuranose  (cytosol)
   Genes: UAWH01000006_1_11

58. dATP:D-mannose 6-phosphotransferase, EC 2.7.1.1, 2.7.1.2
   dATP + ALPHA-D-MANNOSE => H+ + D-mannose-6-phosphate + dADP  (cytosol)
   Genes: UAWH01000006_1_11

59. dATP:D-mannose 6-phosphotransferase, EC 2.7.1.1, 2.7.1.2
   dATP + beta-D-Mannose => H+ + D-mannose-6-phosphate + dADP  (cytosol)
   Genes: UAWH01000006_1_11

60. dATP:D-glucosamine 6-phosphotransferase, EC 2.7.1.1, 2.7.1.2
   dATP + beta-D-Glucosamine => H+ + D-Glucosamine phosphate + dADP  (cytosol)
   Genes: UAWH01000006_1_11

61. dGTP:pyruvate 2-O-phosphotransferase, EC 2.7.1.40
   H+ + Phosphoenolpyruvate + dGDP => Pyruvate + dGTP  (cytosol)
   Genes: UAWH01000005_1_385 or UAWH01000005_1_42

62. NTP:pyruvate O2-phosphotransferase, EC 2.7.1.40
   H+ + Phosphoenolpyruvate + NDP => Pyruvate + NTP  (cytosol)
   Genes: UAWH01000005_1_385 or UAWH01000005_1_42

63. ATP:D-fructose 6-phosphotransferase, EC 2.7.1.4
   ATP + D-Fructose => H+ + ADP + D-fructose-6-phosphate  (cytosol)
   Genes: UAWH01000005_1_90 or UAWH01000006_1_11 or UAWH01000014_1_299

64. ATP:D-mannose 6-phosphotransferase, EC 2.7.1.1, 2.7.1.2
   ATP + D-Mannose => H+ + ADP + D-mannose-6-phosphate  (cytosol)
   Genes: UAWH01000006_1_11

65. ATP:beta-D-glucose 6-phosphotransferase, EC 2.7.1.1, 2.7.1.2
   beta-D-Glucose + ATP => H+ + ADP + beta-D-Glucose 6-phosphate  (cytosol)
   Genes: UAWH01000006_1_11

66. ATP:Sedoheptulose 7-phosphate 1-phosphotransferase, EC 2.7.1.11
   ATP + Sedoheptulose7-phosphate => H+ + ADP + Sedoheptulose 1,7-bisphosphate  (cytosol)
   Genes: UAWH01000005_1_41 or UAWH01000005_1_754

67. ATP:D-glucosamine 6-phosphotransferase, EC 2.7.1.1, 2.7.1.2
   ATP + GLUM => H+ + ADP + D-Glucosamine phosphate  (cytosol)
   Genes: UAWH01000006_1_11

68. ATP:D-hexose 6-phosphotransferase, EC 2.7.1.1, 2.7.1.2
   ATP + D-Hexose => ADP + D-Hexose 6-phosphate  (cytosol)
   Genes: UAWH01000006_1_11

69. ATP:D-hexose 6-phosphotransferase, EC 2.7.1.1, 2.7.1.2
   ATP + Sorbitol => H+ + ADP + Sorbitol 6-phosphate  (cytosol)
   Genes: UAWH01000006_1_11

70. ATP:D-tagatose-6-phosphate 1-phosphotransferase, EC 2.7.1.11
   ATP + D-Tagatose 6-phosphate => H+ + ADP + D-Tagatose 1,6-biphosphate  (cytosol)
   Genes: UAWH01000005_1_41 or UAWH01000005_1_754

71. 3-Phospho-D-erythronate hydro-lyase, EC 4.2.1.11
   3-Phospho-D-erythronate <=> H2O + Phosphoenol-4-deoxy-3-tetrulosonate  (cytosol)
   Genes: UAWH01000014_1_284 or UAWH01000018_1_239

72. ATP:D-fructose 6-phosphotransferase, EC 2.7.1.4
   ATP + D-Fructose => H+ + ADP + 6-O-phosphonato-beta-D-fructofuranose  (cytosol)
   Genes: UAWH01000005_1_90 or UAWH01000006_1_11 or UAWH01000014_1_299

73. ATP:D-mannose 6-phosphotransferase, EC 2.7.1.1, 2.7.1.2
   ATP + ALPHA-D-MANNOSE => H+ + ADP + D-mannose-6-phosphate  (cytosol)
   Genes: UAWH01000006_1_11

74. ATP:D-mannose 6-phosphotransferase, EC 2.7.1.1, 2.7.1.2
   ATP + beta-D-Mannose => H+ + ADP + D-mannose-6-phosphate  (cytosol)
   Genes: UAWH01000006_1_11

75. ATP:alpha-D-glucose 6-phosphotransferase, EC 2.7.1.1, 2.7.1.2
   ATP + ALPHA-D-GLUCOSE => H+ + ADP + 6-O-phosphonato-alpha-D-glucopyranose  (cytosol)
   Genes: UAWH01000006_1_11

76. ATP:D-glucosamine 6-phosphotransferase, EC 2.7.1.1, 2.7.1.2
   ATP + beta-D-Glucosamine => H+ + ADP + D-Glucosamine phosphate  (cytosol)
   Genes: UAWH01000006_1_11

77. ATP:D-fructose 6-phosphotransferase, EC 2.7.1.4
   ATP + FRUCTOSE => H+ + ADP + 6-O-phosphonato-beta-D-fructofuranose  (cytosol)
   Genes: UAWH01000005_1_90 or UAWH01000006_1_11 or UAWH01000014_1_299

Genes: UAWH01000005_1_385, UAWH01000005_1_42, UAWH01000006_1_11, UAWH01000014_1_284, UAWH01000018_1_239, UAWH01000005_1_41, UAWH01000005_1_754, UAWH01000005_1_90, UAWH01000014_1_299, UAWH01000014_1_148, UAWH01000014_1_174, UAWH01000014_1_276, UAWH01000014_1_274, UAWH01000005_1_303, UAWH01000005_1_617, UAWH01000014_1_220, UAWH01000014_1_275, UAWH01000005_1_596, UAWH01000014_1_277